AGORA2 Staphylococcus aureus M1103: Peptide metabolism
Organism: Staphylococcus aureus M1103
18 reactions and 3 genes.

1. Hydrolysis of L-alanyl-L-aspartate, EC 3.4.11.23
   L-alanyl-L-aspartate + Water <-> L-alanine + L-aspartate  (cytosol)
   Genes: U5S_RS17675 or U5S_RS12480 or U5S_RS15770
   MetaNetX MNXR63966

2. Hydrolysis of L-alanyl-L-glutamine, EC 3.4.11.23
   L-alanyl-L-glutamine + Water <-> L-alanine + L-glutamine  (cytosol)
   Genes: U5S_RS17675 or U5S_RS12480 or U5S_RS15770
   MetaNetX MNXR63967

3. Hydrolysis of L-alanyl-L-glutamate, EC 3.4.11.23
   L-alanyl-L-glutamate + Water <-> L-alanine + L-glutamate  (cytosol)
   Genes: U5S_RS17675 or U5S_RS12480 or U5S_RS15770
   MetaNetX MNXR46338

4. Hydrolysis of L-alanylglycine, EC 3.4.11.23
   L-alanylglycine + Water <-> L-alanine + Glycine  (cytosol)
   Genes: U5S_RS17675 or U5S_RS12480 or U5S_RS15770
   MetaNetX MNXR63968

5. Hydrolysis of L-alanyl-L-histidine, EC 3.4.11.23
   L-alanyl-L-histidine + Water <-> L-alanine + L-histidine  (cytosol)
   Genes: U5S_RS17675 or U5S_RS12480 or U5S_RS15770
   MetaNetX MNXR63969

6. Hydrolysis of L-alanyl-L-leucine, EC 3.4.11.23
   L-alanyl-L-leucine + Water <-> L-alanine + L-leucine  (cytosol)
   Genes: U5S_RS17675 or U5S_RS12480 or U5S_RS15770
   MetaNetX MNXR14387

7. Hydrolysis of L-alanyl-L-threonine, EC 3.4.11.23
   L-alanyl-L-threonine + Water <-> L-alanine + L-threonine  (cytosol)
   Genes: U5S_RS17675 or U5S_RS12480 or U5S_RS15770
   MetaNetX MNXR80879

8. Hydrolysis of L-methionyl-L-alanine, EC 3.4.11.23
   Water + L-methionyl-L-alanine <-> L-alanine + L-methionine  (cytosol)
   Genes: U5S_RS17675 or U5S_RS12480 or U5S_RS15770
   MetaNetX MNXR80876

9. Hydrolysis of Glycyl-L-methionine, EC 3.4.11.23
   Glycyl-L-methionine + Water <-> Glycine + L-methionine  (cytosol)
   Genes: U5S_RS17675 or U5S_RS12480 or U5S_RS15770
   MetaNetX MNXR63965

10. Hydrolysis of Glycyl-L-asparagine, EC 3.4.11.23
   Glycyl-L-asparagine + Water <-> L-asparagine + Glycine  (cytosol)
   Genes: U5S_RS17675 or U5S_RS12480 or U5S_RS15770
   MetaNetX MNXR63971

11. Hydrolysis of Glycyl-L-aspartate, EC 3.4.11.23
   Glycyl-L-aspartate + Water <-> L-aspartate + Glycine  (cytosol)
   Genes: U5S_RS17675 or U5S_RS12480 or U5S_RS15770
   MetaNetX MNXR63975

12. Hydrolysis of Glycyl-L-glutamine, EC 3.4.11.23
   Glycyl-L-glutamine + Water <-> L-glutamine + Glycine  (cytosol)
   Genes: U5S_RS17675 or U5S_RS12480 or U5S_RS15770
   MetaNetX MNXR63972

13. Hydrolysis of Glycyl-L-glutamate, EC 3.4.11.23
   Glycyl-L-glutamate + Water <-> L-glutamate + Glycine  (cytosol)
   Genes: U5S_RS17675 or U5S_RS12480 or U5S_RS15770
   MetaNetX MNXR63973

14. Hydrolysis of Glycylleucine, EC 3.4.11.2
   Glycylleucine + Water <-> Glycine + L-leucine  (cytosol)
   Genes: U5S_RS17675 or U5S_RS12480 or U5S_RS15770
   MetaNetX MNXR100349

15. Hydrolysis of Glycylphenylalanine, EC 3.4.11.2
   Glycylphenylalanine + Water <-> Glycine + L-phenylalanine  (cytosol)
   Genes: U5S_RS17675 or U5S_RS12480 or U5S_RS15770
   MetaNetX MNXR100357

16. Hydrolysis of Prolylglycine, EC 3.4.13.18
   Glycylproline + Water <-> Glycine + L-proline  (cytosol)
   Genes: U5S_RS17675 or U5S_RS12480 or U5S_RS15770
   MetaNetX MNXR100360

17. Hydrolysis of Glycyl-L-tyrosine, EC 3.4.11.23
   Glycyl-L-tyrosine + Water <-> Glycine + L-tyrosine  (cytosol)
   Genes: U5S_RS17675 or U5S_RS12480 or U5S_RS15770
   MetaNetX MNXR29607

18. Gly-Cys aminopeptidase
   Gly-Cys + Water -> L-cysteine + Glycine  (cytosol)
   Genes: U5S_RS17675 or U5S_RS12480 or U5S_RS15770
   MetaNetX MNXR29604

Genes: U5S_RS17675, U5S_RS12480, U5S_RS15770